iAN1128_hydrogen (SBGlab/PROMICON): Synthesis and degradation of ketone bodies
Organism: an organism or community that the file does not name
3 reactions and 4 genes.
The model file names no subsystems; reactions are grouped by the subsystem or pathway that their identifiers have in BiGG, VMH, KEGG or MetaCyc, so a group may be only a fragment of its pathway.

1. (S)-3-Hydroxy-3-methylglutaryl-CoA acetoacetate-lyase (R01360)
   (S)-3-Hydroxy-3-methylglutaryl-CoA <=> Acetyl-CoA + Acetoacetate + H  (cytosol)
   Genes: RPA2540

2. Succinyl-CoA3-oxo-acid CoA-transferase (R00410)
   Succinyl-CoA + Acetoacetate <=> Acetoacetyl-CoA + Succinate  (cytosol)
   Genes: RPA4155 and RPA4156

3. (R)-3-HydroxybutanoateNAD+ oxidoreductase (R01361)
   NAD + (R)-3-Hydroxybutanoate <=> NADH + Acetoacetate + H  (cytosol)
   Genes: RPA4206